Heme synthesis in Salmonella enterica subsp enterica serovar Gallinarum pullorum str RKS5078
Subsystem of AGORA2 Salmonella enterica subsp enterica serovar Gallinarum pullorum str RKS5078, a genome-scale metabolic model of Salmonella enterica subsp enterica serovar Gallinarum pullorum str RKS5078, version 2.01. It holds 8 reactions and 7 genes.

1. Ferrochelatase, Cytosol
   Fe2+ + Protoporphyrin → 2 H+ + Protoheme  (cytosol)
   Genes: SPUL_RS11960

2. Heme O synthase, EC 2.5.1.-
   Farnesyl diphosphate + H2O + Protoheme → Heme O + Diphosphate  (cytosol)
   Genes: SPUL_RS12205

3. glutamate-1-semialdehyde aminotransferase, EC 5.4.3.8
   L-Glutamate 1-semialdehyde ⇌ 5-Amino-4-oxopentanoate  (cytosol)
   Genes: SPUL_RS01040

4. Porphobilinogen Synthase, EC 4.2.1.24
   2 5-Amino-4-oxopentanoate → 2 H2O + H+ + Porphobilinogen  (cytosol)
   Genes: SPUL_RS12545

5. Hydroxymethylbilane Synthase, EC 2.5.1.61, 4.3.1.8
   H2O + 4 Porphobilinogen → Hydroxymethylbilane + 4 Ammonium  (cytosol)
   Genes: SPUL_RS16940

6. Uroporphyrinogen-Iii Synthase, EC 4.2.1.75
   Hydroxymethylbilane → H2O + Uroporphyrinogen III  (cytosol)
   Genes: SPUL_RS16945

7. Uroporphyrinogen Decarboxylase (Uroporphyrinogen Iii), EC 4.1.1.37
   4 H+ + Uroporphyrinogen III → 4 CO2 + Coproporphyrinogen III  (cytosol)
   Genes: SPUL_RS16540

8. uroporphyrinogen decarboxylase (uroporphyrinogen I), EC 4.1.1.37
   UroporphyrinogenI + 4 H+ → 4 CO2 + Coproporphyrinogen I  (cytosol)
   Genes: SPUL_RS16540